NT5052 (franciscozorrilla/melanie_screen_GEMs): Nucleotide Salvage Pathway
Organism: an organism or community that the file does not name
93 reactions and 46 genes.
The model file names no subsystems; reactions are grouped by the subsystem or pathway that their identifiers have in BiGG, VMH, KEGG or MetaCyc, so a group may be only a fragment of its pathway.

reaction | equation | compartment | EC | gene rule | PMID
Adenylate kinase | AMP + ATP ⇌ 2 ADP | cytosol | 2.7.4.3 | NZ_JADNLF010000002_1_187 | -
Adentylate kinase (GTP) | AMP + GTP ⇌ ADP + GDP | cytosol | 2.7.4.4 | NZ_JADNLF010000002_1_187 or NZ_JADNLF010000010_1_103 | -
AMP nucleosidase | AMP + H2O → Adenine + Alpha-D-Ribose 5-phosphate | cytosol | 3.2.2.4 | NZ_JADNLF010000003_1_40 | -
Adenine phosphoribosyltransferase | Adenine + 5-Phospho-alpha-D-ribose 1-diphosphate → AMP + Diphosphate | cytosol | 2.4.2.8 | NZ_JADNLF010000001_1_25 | -
Purine-nucleoside phosphorylase (Adenosine) | Adenosine + Phosphate ⇌ Adenine + Alpha-D-Ribose 1-phosphate | cytosol | 2.4.2.1 | NZ_JADNLF010000006_1_121 or NZ_JADNLF010000010_1_131 | -
Purine-nucleoside phosphorylase (Deoxyadenosine) | Deoxyadenosine + Phosphate ⇌ 2-Deoxy-D-ribose 1-phosphate + Adenine | cytosol | 2.4.2.1 | NZ_JADNLF010000006_1_121 or NZ_JADNLF010000010_1_131 | -
Deoxyuridine phosphorylase | Deoxyuridine + Phosphate ⇌ 2-Deoxy-D-ribose 1-phosphate + Uracil | cytosol | 2.4.2.4 | NZ_JADNLF010000010_1_131 | -
Purine-nucleoside phosphorylase (Deoxyguanosine) | Deoxyguanosine + Phosphate ⇌ 2-Deoxy-D-ribose 1-phosphate + Guanine | cytosol | 2.4.2.4 | NZ_JADNLF010000006_1_121 or NZ_JADNLF010000010_1_131 | -
Purine-nucleoside phosphorylase (Deoxyinosine) | Deoxyinosine + Phosphate ⇌ 2-Deoxy-D-ribose 1-phosphate + Hypoxanthine | cytosol | 2.4.2.4 | NZ_JADNLF010000006_1_121 or NZ_JADNLF010000010_1_131 | -
Hypoxanthine phosphoribosyltransferase (Hypoxanthine) | Hypoxanthine + 5-Phospho-alpha-D-ribose 1-diphosphate → IMP + Diphosphate | cytosol | 2.4.2.8 | NZ_JADNLF010000002_1_188 or NZ_JADNLF010000003_1_115 | -
5'-nucleotidase (IMP) | H2O + IMP → Inosine + Phosphate | cytosol | 3.1.3.5 | NZ_JADNLF010000007_1_67 | -
Purine-nucleoside phosphorylase (Inosine) | Inosine + Phosphate ⇌ Hypoxanthine + Alpha-D-Ribose 1-phosphate | cytosol | 2.4.2.15 | NZ_JADNLF010000006_1_121 or NZ_JADNLF010000010_1_131 | -
Purine-nucleoside phosphorylase (Guanosine) | Guanosine + Phosphate ⇌ Guanine + Alpha-D-Ribose 1-phosphate | cytosol | 2.4.2.15 | NZ_JADNLF010000006_1_121 or NZ_JADNLF010000010_1_131 | -
Guanine phosphoribosyltransferase | Guanine + 5-Phospho-alpha-D-ribose 1-diphosphate → GMP + Diphosphate | cytosol | 2.4.2.8 | NZ_JADNLF010000002_1_188 or NZ_JADNLF010000003_1_115 | -
Guanylate kinase (GMP:ATP) | ATP + GMP ⇌ ADP + GDP | cytosol | 2.7.4.8 | NZ_JADNLF010000010_1_103 | -
5'-nucleotidase (GMP) | GMP + H2O → Guanosine + Phosphate | cytosol | 3.1.3.5 | NZ_JADNLF010000004_1_74 or NZ_JADNLF010000007_1_67 | -
Purine-nucleoside phosphorylase (Xanthosine) | Phosphate + Xanthosine ⇌ Alpha-D-Ribose 1-phosphate + Xanthine | cytosol | 2.4.2.1 | NZ_JADNLF010000006_1_121 or NZ_JADNLF010000010_1_131 | -
Xanthine phosphoribosyltransferase | 5-Phospho-alpha-D-ribose 1-diphosphate + Xanthine → Diphosphate + Xanthosine 5'-phosphate | cytosol | 2.4.2.8 | NZ_JADNLF010000003_1_115 or NZ_JADNLF010000003_1_224 | -
5'-nucleotidase (XMP) | H2O + Xanthosine 5'-phosphate → Phosphate + Xanthosine | cytosol | 3.1.3.5 | NZ_JADNLF010000004_1_74 or NZ_JADNLF010000007_1_67 | -
Dihydrouracil dehydrogenase (NAD) | 5,6-dihydrouracil + NAD+ ⇌ H+ + NADH + Uracil | cytosol | 1.3.1.1 | NZ_JADNLF010000012_1_3 | -
Uracil phosphoribosyltransferase | 5-Phospho-alpha-D-ribose 1-diphosphate + Uracil → Diphosphate + UMP | cytosol | 2.4.2.9 | NZ_JADNLF010000001_1_249 | -
5'-nucleotidase (UMP) | H2O + UMP → Phosphate + Uridine | cytosol | 3.1.3.5 | NZ_JADNLF010000004_1_74 or NZ_JADNLF010000007_1_67 or NZ_JADNLF010000016_1_66 | -
Uridine kinase  ATPUridine | ATP + Uridine → ADP + H+ + UMP | cytosol | 2.7.1.48 | NZ_JADNLF010000001_1_392 or NZ_JADNLF010000013_1_51 | -
UMP kinase | ATP + UMP ⇌ ADP + UDP | cytosol | 2.7.4.4 | NZ_JADNLF010000002_1_248 or NZ_JADNLF010000007_1_15 or NZ_JADNLF010000010_1_39 | -
Uridine kinase (GTP:Uridine) | GTP + Uridine → GDP + H+ + UMP | cytosol | 2.7.1.48 | NZ_JADNLF010000001_1_392 or NZ_JADNLF010000013_1_51 | -
Ap4A synthetase | 2 ATP + H+ → P1,P4-Bis(5'-adenosyl) tetraphosphate + Diphosphate | cytosol | 2.7.7 | NZ_JADNLF010000015_1_38 | -
Ap4A hydrolase | P1,P4-Bis(5'-adenosyl) tetraphosphate + H2O → 2 ADP + 2 H+ | cytosol | 3.6.1.41 | - | -
ATP amine hydrolysis (spontaneous) | ATP + H+ + H2O → ITP + Ammonium | cytosol | 3.5.4.18 | none (spontaneous) | -
Adentylate kinase (ITP) | AMP + ITP ⇌ ADP + IDP | cytosol | - | NZ_JADNLF010000002_1_187 | -
Nucleoside-triphosphatase (ITP) | H2O + ITP → H+ + IDP + Phosphate | cytosol | 3.6.1.5 | NZ_JADNLF010000007_1_13 | -
Nucleoside triphosphate pyrophosphorylase (itp) | H2O + ITP → H+ + IMP + Diphosphate | cytosol | 3.6.1.8 | NZ_JADNLF010000001_1_66 or NZ_JADNLF010000008_1_123 | -
Cytosine deaminase | Cytosine + H+ + H2O → Ammonium + Uracil | cytosol | 3.5.4.1 | NZ_JADNLF010000007_1_28 | -
Cytidylate kinase (CMP) | ATP + CMP ⇌ ADP + CDP | cytosol | 2.7.4.25 | NZ_JADNLF010000002_1_248 or NZ_JADNLF010000010_1_39 | -
Ribonucleoside-diphosphate reductase (CDP) | CDP + Reduced thioredoxin → DCDP + H2O + Oxidized thioredoxin | cytosol | 1.17.4.1 | NZ_JADNLF010000004_1_248 or NZ_JADNLF010000007_1_177 or NZ_JADNLF010000007_1_34 | -
Cytidylate kinase (dCMP) | ATP + DCMP ⇌ ADP + DCDP | cytosol | 2.7.4.25 | NZ_JADNLF010000010_1_39 | -
Diguanylate cyclase | 2 GTP → 2 Diphosphate + Cyclic diguanosine monophosphate | cytosol | - | NZ_JADNLF010000003_1_142 or NZ_JADNLF010000007_1_162 or NZ_JADNLF010000011_1_14 or NZ_JADNLF010000016_1_12 | -
GTP amine hydrolysis (spontaneous) | GTP + H+ + H2O → Ammonium + XTP | cytosol | - | none (spontaneous) | -
Nucleoside triphosphate pyrophosphorylase (xtp) | H2O + XTP → H+ + Diphosphate + Xanthosine 5'-phosphate | cytosol | 3.6.1.66 | NZ_JADNLF010000001_1_66 | -
Linear diguanylate phosphodiesterase | H2O + 5-Phosphoguanylyl(3->5)guanosine → 2 GMP + H+ | cytosol | - | - | -
Malonic semialdehyde reductase | H+ + Malonate semialdehyde + NADPH → 3-Hydroxypropanoate + NADP+ | cytosol | 1.1.1.298 | NZ_JADNLF010000018_1_9 | -
Nicotinate-nucleotide adenylyltransferase | ATP + H+ + Nicotinate D-ribonucleotide ⇌ Deamino-NAD+ + Diphosphate | cytosol | 2.7.7.18 | NZ_JADNLF010000010_1_105 | -
5'-nucleotidase (CMP) | CMP + H2O → Cytidine + Phosphate | cytosol | 3.1.3.91 | NZ_JADNLF010000004_1_74 or NZ_JADNLF010000007_1_67 | -
Cytidine deaminase | Cytidine + H+ + H2O → Ammonium + Uridine | cytosol | 3.5.4.5 | NZ_JADNLF010000011_1_64 | -
ATP:cytidine 5'-phosphotransferase | ATP + Cytidine → ADP + CMP + H+ | cytosol | 2.7.1.48 | NZ_JADNLF010000013_1_51 | -
Cytidine kinase (GTP) | Cytidine + GTP → CMP + GDP + H+ | cytosol | 2.7.1.48 | NZ_JADNLF010000001_1_392 or NZ_JADNLF010000013_1_51 | -
5'-nucleotidase (AMP) | AMP + H2O → Adenosine + Phosphate | cytosol | 3.1.3.5 | NZ_JADNLF010000004_1_74 or NZ_JADNLF010000007_1_67 | -
Adenosine kinase | Adenosine + ATP → ADP + AMP + H+ | cytosol | 2.7.1.74 | NZ_JADNLF010000001_1_381 or NZ_JADNLF010000002_1_187 or NZ_JADNLF010000012_1_54 | -
Nucleoside-triphosphatase (GTP) | GTP + H2O → GDP + H+ + Phosphate | cytosol | 3.6.5.6 | NZ_JADNLF010000001_1_66 or NZ_JADNLF010000007_1_13 | -
Nucleoside-triphosphatase (CTP) | CTP + H2O → CDP + H+ + Phosphate | cytosol | 3.6.1.5 | NZ_JADNLF010000001_1_66 or NZ_JADNLF010000007_1_13 | -
Nucleoside triphosphate pyrophosphorylase (gtp) | GTP + H2O → GMP + H+ + Diphosphate | cytosol | 3.6.1.8 | NZ_JADNLF010000001_1_355 or NZ_JADNLF010000008_1_123 | -
Nucleoside triphosphate pyrophosphorylase (ctp) | CTP + H2O → CMP + H+ + Diphosphate | cytosol | 3.6.1.8 | NZ_JADNLF010000008_1_123 | -
Nucleoside triphosphate pyrophosphorylase (atp) | ATP + H2O → AMP + H+ + Diphosphate | cytosol | 3.6.1.8 | NZ_JADNLF010000008_1_123 | -
Pyruvate kinase(2) | H+ + Phosphoenolpyruvate + UDP → Pyruvate + UTP | cytosol | 2.7.1.40 | - | -
Nucleoside triphosphate pyrophosphorylase (utp) | H2O + UTP → H+ + Diphosphate + UMP | cytosol | 3.6.1.8 | NZ_JADNLF010000008_1_123 | -
Ribonucleoside triphosphate reductase  UTP | Reduced thioredoxin + UTP → DUTP + H2O + Oxidized thioredoxin | cytosol | 1.17.4.2 | NZ_JADNLF010000011_1_43 | -
DUTP diphosphatase | DUTP + H2O → DUMP + H+ + Diphosphate | cytosol | 3.6.1.23 | NZ_JADNLF010000005_1_126 or NZ_JADNLF010000008_1_123 | -
5'-nucleotidase (dUMP) | DUMP + H2O → Deoxyuridine + Phosphate | cytosol | 3.1.3.89 | NZ_JADNLF010000004_1_74 or NZ_JADNLF010000007_1_67 or NZ_JADNLF010000016_1_66 | -
Deoxyuridine kinase (ATP:Deoxyuridine) | ATP + Deoxyuridine → ADP + DUMP + H+ | cytosol | 2.7.1.21 | NZ_JADNLF010000016_1_62 | -
Thymidylate synthase | DUMP + 5,10-Methylenetetrahydrofolate → 7,8-Dihydrofolate + DTMP | cytosol | 2.1.1.45 | NZ_JADNLF010000010_1_52 | -
DTMP kinase | ATP + DTMP ⇌ ADP + DTDP | cytosol | 2.7.4.9 | - | -
Nucleoside-diphosphate kinase (ATP:dTDP) | ATP + DTDP ⇌ ADP + DTTP | cytosol | 2.7.4.6 | - | -
Nucleoside triphosphate pyrophosphorylase (dttp) | DTTP + H2O → DTMP + H+ + Diphosphate | cytosol | 3.6.1.19 | NZ_JADNLF010000008_1_123 | -
5'-nucleotidase (dTMP) | DTMP + H2O → Phosphate + Thymidine | cytosol | 3.1.3.89 | NZ_JADNLF010000004_1_74 or NZ_JADNLF010000007_1_67 or NZ_JADNLF010000016_1_66 | -
Thymidine kinase (ATP:thymidine) | ATP + Thymidine → ADP + DTMP + H+ | cytosol | 2.7.1.21 | NZ_JADNLF010000016_1_62 | -
Uridylate kinase (dUMP) | ATP + DUMP ⇌ ADP + DUDP | cytosol | 2.7.4.9 | NZ_JADNLF010000007_1_15 or NZ_JADNLF010000010_1_39 | -
Ribonucleoside-triphosphate reductase (UTP) (flavodoxin) | UTP + Flavodoxin (reduced) - obsolete → DUTP + H2O + Flavodoxin (oxidized) - obsolete | cytosol | - | NZ_JADNLF010000009_1_168 or NZ_JADNLF010000011_1_44 or NZ_JADNLF010000016_1_44 or (NZ_JADNLF010000009_1_168 and NZ_JADNLF010000011_1_44) or (NZ_JADNLF010000011_1_44 and NZ_JADNLF010000016_1_44) | -
Ribonucleoside-triphosphate reductase (UTP) (flavodoxin) | 2 Flavodoxin reduced + 2 H+ + UTP → DUTP + 2 Flavodoxin semi oxidized + H2O | cytosol | - | NZ_JADNLF010000009_1_168 or NZ_JADNLF010000011_1_44 or NZ_JADNLF010000016_1_44 or (NZ_JADNLF010000009_1_168 and NZ_JADNLF010000011_1_44) or (NZ_JADNLF010000011_1_44 and NZ_JADNLF010000016_1_44) | -
Ribonucleoside-diphosphate reductase (ADP) | ADP + Reduced thioredoxin → DADP + H2O + Oxidized thioredoxin | cytosol | 1.17.4.1 | NZ_JADNLF010000004_1_248 or NZ_JADNLF010000007_1_177 or NZ_JADNLF010000007_1_34 | -
Deoxyadenylate kinase | ATP + DAMP ⇌ ADP + DADP | cytosol | 2.7.4.3 | NZ_JADNLF010000002_1_187 or NZ_JADNLF010000010_1_68 | -
Ribonucleoside-diphosphate reductase (GDP) | GDP + Reduced thioredoxin → DGDP + H2O + Oxidized thioredoxin | cytosol | 1.17.4.1 | NZ_JADNLF010000004_1_248 or NZ_JADNLF010000007_1_177 or NZ_JADNLF010000007_1_34 | -
Deoxyguanylate kinase (dGMP:ATP) | ATP + DGMP ⇌ ADP + DGDP | cytosol | 2.7.4.8 | NZ_JADNLF010000010_1_103 | -
Nucleoside-diphosphate kinase (ATP:dGDP) | ATP + DGDP ⇌ ADP + DGTP | cytosol | 2.7.4.6 | - | -
Nucleoside triphosphate pyrophosphorylase (dgtp) | DGTP + H2O → DGMP + H+ + Diphosphate | cytosol | 3.6.1.19 | NZ_JADNLF010000001_1_355 or NZ_JADNLF010000008_1_123 | -
5'-nucleotidase (dGMP) | DGMP + H2O → Deoxyguanosine + Phosphate | cytosol | 3.1.3.89 | NZ_JADNLF010000004_1_74 or NZ_JADNLF010000007_1_67 | -
Nucleoside triphosphate tripolyhydrolase | DGTP + H2O → Deoxyguanosine + Inorganic triphosphate | cytosol | 3.1.5.1 | NZ_JADNLF010000005_1_127 | -
Ribonucleoside-diphosphate reductase (UDP) | Reduced thioredoxin + UDP → DUDP + H2O + Oxidized thioredoxin | cytosol | 1.17.4.1 | NZ_JADNLF010000004_1_248 or NZ_JADNLF010000007_1_177 or NZ_JADNLF010000007_1_34 | -
Ribonucleoside triphosphate reductase  ATP | ATP + Reduced thioredoxin → DATP + H2O + Oxidized thioredoxin | cytosol | 1.17.4.2 | NZ_JADNLF010000011_1_43 | -
DATP amine hydrolysis (spontaneous) | DATP + H+ + H2O → DITP + Ammonium | cytosol | - | none (spontaneous) | -
Nucleoside triphosphate pyrophosphorylase (ditp) | DITP + H2O → DIMP + H+ + Diphosphate | cytosol | 3.6.1.66 | NZ_JADNLF010000001_1_66 or NZ_JADNLF010000008_1_123 | -
5'-nucleotidase (dIMP) | DIMP + H2O → Deoxyinosine + Phosphate | cytosol | - | - | -
Nucleoside triphosphate pyrophosphorylase (datp) | DATP + H2O → DAMP + H+ + Diphosphate | cytosol | 3.6.1.19 | NZ_JADNLF010000008_1_123 | -
5'-nucleotidase (dAMP) | DAMP + H2O → Deoxyadenosine + Phosphate | cytosol | 3.1.3.89 | NZ_JADNLF010000004_1_74 or NZ_JADNLF010000007_1_67 | -
Ribonucleoside-triphosphate reductase (ATP) (flavodoxin) | ATP + Flavodoxin (reduced) - obsolete → DATP + H2O + Flavodoxin (oxidized) - obsolete | cytosol | - | NZ_JADNLF010000009_1_168 or NZ_JADNLF010000011_1_44 or NZ_JADNLF010000016_1_44 or (NZ_JADNLF010000009_1_168 and NZ_JADNLF010000011_1_44) or (NZ_JADNLF010000011_1_44 and NZ_JADNLF010000016_1_44) | -
Ribonucleoside-triphosphate reductase (ATP) (flavodoxin) | ATP + 2 Flavodoxin reduced + 2 H+ → DATP + 2 Flavodoxin semi oxidized + H2O | cytosol | - | NZ_JADNLF010000009_1_168 or NZ_JADNLF010000011_1_44 or NZ_JADNLF010000016_1_44 or (NZ_JADNLF010000009_1_168 and NZ_JADNLF010000011_1_44) or (NZ_JADNLF010000011_1_44 and NZ_JADNLF010000016_1_44) | -
Ribonucleoside triphosphate reductase  GTP | GTP + Reduced thioredoxin → DGTP + H2O + Oxidized thioredoxin | cytosol | 1.17.4.2 | NZ_JADNLF010000011_1_43 | -
Ribonucleoside-triphosphate reductase (GTP) (flavodoxin) | GTP + Flavodoxin (reduced) - obsolete → DGTP + H2O + Flavodoxin (oxidized) - obsolete | cytosol | - | NZ_JADNLF010000009_1_168 or NZ_JADNLF010000011_1_44 or NZ_JADNLF010000016_1_44 or (NZ_JADNLF010000009_1_168 and NZ_JADNLF010000011_1_44) or (NZ_JADNLF010000011_1_44 and NZ_JADNLF010000016_1_44) | -
Ribonucleoside-triphosphate reductase (GTP) (flavodoxin) | 2 Flavodoxin reduced + GTP + 2 H+ → DGTP + 2 Flavodoxin semi oxidized + H2O | cytosol | - | NZ_JADNLF010000009_1_168 or NZ_JADNLF010000011_1_44 or NZ_JADNLF010000016_1_44 or (NZ_JADNLF010000009_1_168 and NZ_JADNLF010000011_1_44) or (NZ_JADNLF010000011_1_44 and NZ_JADNLF010000016_1_44) | -
Ribonucleoside triphosphate reductase  CTP | CTP + Reduced thioredoxin → DCTP + H2O + Oxidized thioredoxin | cytosol | 1.17.4.2 | NZ_JADNLF010000011_1_43 | -
Nucleoside triphosphate pyrophosphorylase (dctp) | DCTP + H2O → DCMP + H+ + Diphosphate | cytosol | 3.6.1.65 | NZ_JADNLF010000008_1_123 | -
5'-nucleotidase (dCMP) | DCMP + H2O → Deoxycytidine + Phosphate | cytosol | 3.1.3.89 | NZ_JADNLF010000004_1_74 or NZ_JADNLF010000007_1_67 | -
Deoxycytidine deaminase | Deoxycytidine + H+ + H2O → Deoxyuridine + Ammonium | cytosol | 3.5.4.5 | NZ_JADNLF010000011_1_64 | -
Ribonucleoside-triphosphate reductase (CTP) (flavodoxin) | CTP + Flavodoxin (reduced) - obsolete → DCTP + H2O + Flavodoxin (oxidized) - obsolete | cytosol | - | NZ_JADNLF010000009_1_168 or NZ_JADNLF010000011_1_44 or NZ_JADNLF010000016_1_44 or (NZ_JADNLF010000009_1_168 and NZ_JADNLF010000011_1_44) or (NZ_JADNLF010000011_1_44 and NZ_JADNLF010000016_1_44) | -
Ribonucleoside-triphosphate reductase (CTP) (flavodoxin) | CTP + 2 Flavodoxin reduced + 2 H+ → DCTP + 2 Flavodoxin semi oxidized + H2O | cytosol | - | NZ_JADNLF010000009_1_168 or NZ_JADNLF010000011_1_44 or NZ_JADNLF010000016_1_44 or (NZ_JADNLF010000009_1_168 and NZ_JADNLF010000011_1_44) or (NZ_JADNLF010000011_1_44 and NZ_JADNLF010000016_1_44) | -

Genes: NZ_JADNLF010000002_1_187, NZ_JADNLF010000010_1_103, NZ_JADNLF010000001_1_381, NZ_JADNLF010000012_1_54, NZ_JADNLF010000001_1_25, NZ_JADNLF010000003_1_40, NZ_JADNLF010000015_1_38, NZ_JADNLF010000007_1_28, NZ_JADNLF010000011_1_64, NZ_JADNLF010000013_1_51, NZ_JADNLF010000001_1_392, NZ_JADNLF010000002_1_248, NZ_JADNLF010000010_1_39, NZ_JADNLF010000010_1_68, NZ_JADNLF010000003_1_142, NZ_JADNLF010000007_1_162, NZ_JADNLF010000011_1_14, NZ_JADNLF010000016_1_12, NZ_JADNLF010000012_1_3, NZ_JADNLF010000016_1_62, NZ_JADNLF010000010_1_131, NZ_JADNLF010000005_1_126, NZ_JADNLF010000008_1_123, NZ_JADNLF010000002_1_188, NZ_JADNLF010000003_1_115, NZ_JADNLF010000018_1_9, NZ_JADNLF010000010_1_105, NZ_JADNLF010000004_1_74, NZ_JADNLF010000007_1_67, NZ_JADNLF010000016_1_66, NZ_JADNLF010000007_1_13, NZ_JADNLF010000001_1_66, NZ_JADNLF010000001_1_355, NZ_JADNLF010000005_1_127, NZ_JADNLF010000006_1_121, NZ_JADNLF010000004_1_248, NZ_JADNLF010000007_1_177, NZ_JADNLF010000007_1_34, NZ_JADNLF010000011_1_43, NZ_JADNLF010000009_1_168, NZ_JADNLF010000011_1_44, NZ_JADNLF010000016_1_44, NZ_JADNLF010000010_1_52, NZ_JADNLF010000007_1_15, NZ_JADNLF010000001_1_249, NZ_JADNLF010000003_1_224